De Novo Triacylglycerol Biosynthesis TG(16:1(9Z)/18:1(9Z)/22:5(4Z,7Z,10Z,13Z,16Z)) (SMP0065561, PW066571)

Organism: Mus musculus
Category: Metabolic

Summary:
A triglyceride (TG, triacylglycerol, TAG, or triacylglyceride) is an ester derived from glycerol and three fatty acids. Triglycerides are the main constituents of body fat in humans and other animals, as well as vegetable fat. They are also present in the blood to enable the bidirectional transference of adipose fat and blood glucose from the liver, and are a major component of human skin oils (Wikipedia). De novo biosynthesis of triglycerides is also known as the phosphatidic acid pathway, and it is mainly associated with the liver and adipose tissue. All membrane-localized enzymes are coloured dark green in the image. First, dihydroxyacetone phosphate (or glycerone phosphate) from glycolysis is used by the cytosolic enzyme glycerol-3-phosphate dehydrogenase [NAD(+)] to synthesize sn-glycerol 3-phosphate. Second, the mitochondrial outer membrane enzyme glycerol-3-phosphate acyltransferase esterifies an acyl-group to the sn-1 position of sn-glycerol 3-phosphate to form 1-acyl-sn-glycerol 3-phosphate (lysophosphatidic acid or LPA). The next three steps are localized to the endoplasmic reticulum membrane. The enzyme 1-acyl-sn-glycerol-3-phosphate acyltransferase converts LPA into phosphatidic acid (1,2-diacyl-sn-glycerol 3-phosphate) by esterifying an acyl-group to the sn-2 position of the glycerol backbone. Next, magnesium-dependent phosphatidate phosphatase catalyzes the conversion of phosphatidic acid into diacylglycerol. Last, the enzyme diacylglycerol O-acyltransferase synthesizes triacylglycerol from diacylglycerol and a fatty acyl-CoA.

Reactions and transport:
1. NADH + Dihydroxyacetone phosphate + Hydrogen Ion => NAD + Glycerol 3-phosphate; catalyst: Glycerol-3-phosphate dehydrogenase [NAD(+)], cytoplasmic (Gpd1)
2. Palmitoleyl-CoA + Glycerol 3-phosphate => Coenzyme A + LPA(16:1(9Z)/0:0); catalyst: Glycerol-3-phosphate acyltransferase 1, mitochondrial (Gpam)
3. Transport: LPA(16:1(9Z)/0:0) [Mitochondrial Outer Membrane] => LPA(16:1(9Z)/0:0) [Endoplasmic Reticulum Membrane]
4. LPA(16:1(9Z)/0:0) + Oleoyl-CoA => Coenzyme A + PA(16:1(9Z)/18:1(9Z)); catalyst: 1-acyl-sn-glycerol-3-phosphate acyltransferase beta (Agpat2)
5. PA(16:1(9Z)/18:1(9Z)) + Water => DG(16:1(9Z)/18:1(9Z)/0:0) + Phosphate; catalyst: Phosphatidate phosphatase LPIN1 (Lpin1)
6. Osbondoyl-CoA + DG(16:1(9Z)/18:1(9Z)/0:0) => Coenzyme A + TG(16:1(9Z)/18:1(9Z)/22:5(4Z,7Z,10Z,13Z,16Z)); catalyst: Diacylglycerol O-acyltransferase 1 (Dgat1)

Linked pathways:
Glycolysis via Dihydroxyacetone phosphate

Proteins:
Diacylglycerol O-acyltransferase 1 (Dgat1, Q9Z2A7); Glycerol-3-phosphate acyltransferase 1, mitochondrial (Gpam, Q61586); Phosphatidate phosphatase LPIN1 (Lpin1, Q91ZP3); 1-acyl-sn-glycerol-3-phosphate acyltransferase beta (Agpat2, Q8K3K7); Glycerol-3-phosphate dehydrogenase [NAD(+)], cytoplasmic (Gpd1, P13707)

Metabolites:
Coenzyme A; DG(16:1(9Z)/18:1(9Z)/0:0); Dihydroxyacetone phosphate; Glycerol 3-phosphate; Hydrogen Ion; LPA(16:1(9Z)/0:0); NAD; NADH; Oleoyl-CoA; Osbondoyl-CoA; PA(16:1(9Z)/18:1(9Z)); Palmitoleyl-CoA; Phosphate; TG(16:1(9Z)/18:1(9Z)/22:5(4Z,7Z,10Z,13Z,16Z)); Water